Path2Models BMID000000141585: Phenylalanine metabolism
Organism: Corynebacterium pseudotuberculosis 316
6 reactions and 5 genes.
The model assigns no subsystems; reactions are grouped by the KEGG pathway of their KEGG reaction, so a group may be only a fragment of its pathway. Arrows are two-way because the pipeline did not curate directions.

1. L-Phenylalanine:2-oxoglutarate aminotransferase (MNXR32168_i), EC 2.6.1.1, 2.6.1.24, 2.6.1.42, 2.6.1.5, 2.6.1.57, 2.6.1.58, 2.6.1.60, 2.6.1.7, 2.6.1.9
   2-oxoglutarate + L-phenylalanine <=> keto-phenylpyruvate + L-glutamate  (intracellular)
   Genes: Cp316_0134 or Cp316_1414 or Cp316_1532
   KEGG R00694

2. L-phenylalanine:NAD+ oxidoreductase (deaminating) (MNXR7121_i), EC 1.4.1.20, 1.4.1.9
   H2O + NAD(+) + L-phenylalanine <=> H(+) + NADH(2-) + NH4(+) + keto-phenylpyruvate  (intracellular)
   Genes: Cp316_0134 or Cp316_1414 or Cp316_1532
   KEGG R00688

3. L-Phenylalanine:oxygen oxidoreductase (deaminating) (MNXR10200_i), EC 1.4.3.2
   H2O + dioxygen + L-phenylalanine <=> NH4(+) + keto-phenylpyruvate + hydrogen peroxide  (intracellular)
   Genes: Cp316_0134 or Cp316_1414 or Cp316_1532
   KEGG R00689

4. L-phenylalanine:pyruvate aminotransferase (MNXR8072_i), EC 2.6.1.58
   pyruvate + L-phenylalanine <=> keto-phenylpyruvate + L-alanine zwitterion  (intracellular)
   Genes: Cp316_0134 or Cp316_1414 or Cp316_1532
   KEGG R00692

5. N-Benzoylglycine amidohydrolase (MNXR3787_i), EC 3.5.1.32
   benzoate + glycine <=> N-benzoylglycine + H2O  (intracellular)
   Genes: Cp316_1399
   KEGG R01424

6. (3S)-3-hydroxyacyl-CoA hydro-lyase (MNXR60329_i), EC 4.2.1.17
   H2O + 2,3-didehydroadipoyl-CoA <=> 3-hydroxyadipyl-CoA  (intracellular)
   Genes: Cp316_0632
   KEGG R06942